Beta oxidation of phytanic acid (peroxisomal) in an organism that the file does not name
Subsystem of ecMouseGEM (ecModels, model), a genome-scale metabolic model of an organism that the file does not name. It holds 66 reactions and 24 genes.

1. (No1) (MA-R03480No1)
   AMP + phytanoyl-CoA + PPi + 4.6296e-05 prot_O35488 -> ATP + CoA + phytanic acid  (cytosol)
   Genes: Slc27a2

2. (reversible) (No1) (MA-R03480_REVNo1)
   ATP + CoA + phytanic acid + 4.6296e-05 prot_O35488 -> AMP + phytanoyl-CoA + PPi  (cytosol)
   Genes: Slc27a2

3. (No1) (MA-R03482No1)
   AMP [peroxisome] + phytanoyl-CoA [peroxisome] + PPi [peroxisome] + 4.6296e-05 prot_O35488 [cytosol] -> ATP [peroxisome] + CoA [peroxisome] + phytanic acid [peroxisome]
   Genes: Slc27a2

4. (reversible) (No1) (MA-R03482_REVNo1)
   ATP [peroxisome] + CoA [peroxisome] + phytanic acid [peroxisome] + 4.6296e-05 prot_O35488 [cytosol] -> AMP [peroxisome] + phytanoyl-CoA [peroxisome] + PPi [peroxisome]
   Genes: Slc27a2

5. (No1) (MA-R03484No1)
   AKG [peroxisome] + O2 [peroxisome] + phytanoyl-CoA [peroxisome] + 0.0084175 prot_O35386 [cytosol] -> 2-hydroxyphytanoyl-CoA [peroxisome] + CO2 [peroxisome] + succinate [peroxisome]
   Genes: Phyh

6. (No1) (MA-R03486No1)
   2-hydroxyphytanoyl-CoA [peroxisome] + 4.6529e-06 prot_Q9QXE0 [cytosol] -> 2(S)-pristanal [peroxisome] + formyl-CoA [peroxisome]
   Genes: Hacl1

7. (No1) (MA-R03488No1)
   2(S)-pristanal [peroxisome] + H2O [peroxisome] + NAD+ [peroxisome] + 0.0084175 prot_O35386 [cytosol] -> (2R,6S,10S)-pristanate [peroxisome] + 2 H+ [peroxisome] + NADH [peroxisome]
   Genes: Phyh

8. (arm) (arm_MA-R03489)
   (2R,6S,10S)-pristanate + ATP + CoA -> pmet_MA-R03489  (peroxisome)
   Genes: Acot2 or Acot4 or Acsbg1 or Acsbg2 or Acsl1 or Acsl3 or Acsl4 or Acsl5 or Acsl6 or Meikin or Slc27a2

9. (No1) (MA-R03489No1)
   6.1728e-07 prot_Q9QYR9 [cytosol] + pmet_MA-R03489 [peroxisome] -> (2S)-pristanoyl-CoA [peroxisome] + AMP [peroxisome] + PPi [peroxisome]
   Genes: Acot2

10. (arm) (arm_MA-R03498)
   (2S)-pristanoyl-CoA + O2 -> pmet_MA-R03498  (peroxisome)
   Genes: Acox1 or Acox3

11. (No1) (MA-R03498No1)
   8.0051e-05 prot_Q9R0H0 [cytosol] + pmet_MA-R03498 [peroxisome] -> H2O2 [peroxisome] + trans-2,3-dehydropristanoyl-CoA [peroxisome]
   Genes: Acox1

12. (No1) (MA-R03501No1)
   H2O [peroxisome] + trans-2,3-dehydropristanoyl-CoA [peroxisome] + 4.9017e-08 prot_Q8BMS1 [cytosol] + 4.9017e-08 prot_Q9DBM2 [cytosol] + 4.9017e-08 prot_P42125 [cytosol] + 4.9017e-08 prot_Q9WUR2 [cytosol] -> 3-hydroxypristanoyl-CoA [peroxisome]
   Genes: Eci1 and Eci2 and Ehhadh and Hadha

13. (arm) (arm_MA-R03503)
   3-hydroxypristanoyl-CoA + NAD+ -> pmet_MA-R03503  (peroxisome)
   Genes: (Acaa1a and Ehhadh and Hsd17b4) or (Acaa1b and Ehhadh and Hsd17b4)

14. (No1) (MA-R03503No1)
   1.5288e-07 prot_Q9DBM2 [cytosol] + 1.5288e-07 prot_P51660 [cytosol] + 1.5288e-07 prot_Q921H8 [cytosol] + pmet_MA-R03503 [peroxisome] -> 3-ketopristanoyl-CoA [peroxisome] + H+ [peroxisome] + NADH [peroxisome]
   Genes: Acaa1a and Ehhadh and Hsd17b4

15. (arm) (arm_MA-R03505)
   3-ketopristanoyl-CoA + CoA -> pmet_MA-R03505  (peroxisome)
   Genes: (Acaa1a and Myo5b) or (Acaa1b and Myo5b)

16. (No1) (MA-R03505No1)
   1.8769e-05 prot_Q921H8 [cytosol] + 1.8769e-05 prot_P21271 [cytosol] + pmet_MA-R03505 [peroxisome] -> 4,8,12-trimethyltridecanoyl-CoA [peroxisome] + propanoyl-CoA [peroxisome]
   Genes: Acaa1a and Myo5b

17. (arm) (arm_MA-R03506)
   4,8,12-trimethyltridecanoyl-CoA + O2 -> pmet_MA-R03506  (peroxisome)
   Genes: Acox1 or Acox3

18. (No1) (MA-R03506No1)
   8.0051e-05 prot_Q9R0H0 [cytosol] + pmet_MA-R03506 [peroxisome] -> (4R,8R,12R)-trimethyl-(2E)-tridecenoyl-CoA [peroxisome] + H2O2 [peroxisome]
   Genes: Acox1

19. (No1) (MA-R03508No1)
   (4R,8R,12R)-trimethyl-(2E)-tridecenoyl-CoA [peroxisome] + H2O [peroxisome] + 4.9017e-08 prot_Q8BMS1 [cytosol] + 4.9017e-08 prot_Q9DBM2 [cytosol] + 4.9017e-08 prot_P42125 [cytosol] + 4.9017e-08 prot_Q9WUR2 [cytosol] -> 3(R)-hydroxy-(4R,8R,12R)-trimethyl-tridecanoyl-CoA [peroxisome]
   Genes: Eci1 and Eci2 and Ehhadh and Hadha

20. (arm) (arm_MA-R03509)
   3(R)-hydroxy-(4R,8R,12R)-trimethyl-tridecanoyl-CoA + NAD+ -> pmet_MA-R03509  (peroxisome)
   Genes: (Acaa1a and Ehhadh and Hsd17b4) or (Acaa1b and Ehhadh and Hsd17b4)

21. (No1) (MA-R03509No1)
   1.5288e-07 prot_Q9DBM2 [cytosol] + 1.5288e-07 prot_P51660 [cytosol] + 1.5288e-07 prot_Q921H8 [cytosol] + pmet_MA-R03509 [peroxisome] -> 3-oxo-(4R,8R,12R)-trimethyl-tridecanoyl-CoA [peroxisome] + H+ [peroxisome] + NADH [peroxisome]
   Genes: Acaa1a and Ehhadh and Hsd17b4

22. (arm) (arm_MA-R03510)
   3-oxo-(4R,8R,12R)-trimethyl-tridecanoyl-CoA + CoA -> pmet_MA-R03510  (peroxisome)
   Genes: (Acaa1a and Myo5b) or (Acaa1b and Myo5b)

23. (No1) (MA-R03510No1)
   1.8769e-05 prot_Q921H8 [cytosol] + 1.8769e-05 prot_P21271 [cytosol] + pmet_MA-R03510 [peroxisome] -> (2R,6R,10R)-trimethyl-hendecanoyl-CoA [peroxisome] + acetyl-CoA [peroxisome]
   Genes: Acaa1a and Myo5b

24. (No1) (MA-R03511No1)
   (2R,6R,10R)-trimethyl-hendecanoyl-CoA [peroxisome] + 4.5612e-06 prot_O09174 [cytosol] -> (2S,6R,10R)-trimethyl-hendecanoyl-CoA [peroxisome]
   Genes: Amacr

25. (arm) (arm_MA-R03512)
   (2S,6R,10R)-trimethyl-hendecanoyl-CoA + O2 -> pmet_MA-R03512  (peroxisome)
   Genes: Acox1 or Acox3

26. (No1) (MA-R03512No1)
   8.0051e-05 prot_Q9R0H0 [cytosol] + pmet_MA-R03512 [peroxisome] -> (2S,6R,10R)-trimethyl-(2E)-hendecenoyl-CoA [peroxisome] + H2O2 [peroxisome]
   Genes: Acox1

27. (No1) (MA-R03513No1)
   (2S,6R,10R)-trimethyl-(2E)-hendecenoyl-CoA [peroxisome] + H2O [peroxisome] + 4.9017e-08 prot_Q8BMS1 [cytosol] + 4.9017e-08 prot_Q9DBM2 [cytosol] + 4.9017e-08 prot_P42125 [cytosol] + 4.9017e-08 prot_Q9WUR2 [cytosol] -> 3(R)-hydroxy-(2S,6R,10)-trimethyl-hendecanoyl-CoA [peroxisome]
   Genes: Eci1 and Eci2 and Ehhadh and Hadha

28. (arm) (arm_MA-R03514)
   3(R)-hydroxy-(2S,6R,10)-trimethyl-hendecanoyl-CoA + NAD+ -> pmet_MA-R03514  (peroxisome)
   Genes: (Acaa1a and Ehhadh and Hsd17b4) or (Acaa1b and Ehhadh and Hsd17b4)

29. (No1) (MA-R03514No1)
   1.5288e-07 prot_Q9DBM2 [cytosol] + 1.5288e-07 prot_P51660 [cytosol] + 1.5288e-07 prot_Q921H8 [cytosol] + pmet_MA-R03514 [peroxisome] -> 3-oxo-(2S,6R,10R)-trimethyl-hendecanoyl-CoA [peroxisome] + H+ [peroxisome] + NADH [peroxisome]
   Genes: Acaa1a and Ehhadh and Hsd17b4

30. (arm) (arm_MA-R03515)
   3-oxo-(2S,6R,10R)-trimethyl-hendecanoyl-CoA + CoA -> pmet_MA-R03515  (peroxisome)
   Genes: (Acaa1a and Myo5b) or (Acaa1b and Myo5b)

31. (No1) (MA-R03515No1)
   1.8769e-05 prot_Q921H8 [cytosol] + 1.8769e-05 prot_P21271 [cytosol] + pmet_MA-R03515 [peroxisome] -> 4(R),8-dimethyl-nonanoyl-CoA [peroxisome] + propanoyl-CoA [peroxisome]
   Genes: Acaa1a and Myo5b

32. (No2) (MA-R03515No2)
   1.8769e-05 prot_Q8VCH0 [cytosol] + 1.8769e-05 prot_P21271 [cytosol] + pmet_MA-R03515 [peroxisome] -> 4(R),8-dimethyl-nonanoyl-CoA [peroxisome] + propanoyl-CoA [peroxisome]
   Genes: Acaa1b and Myo5b

33. (No2) (MA-R03514No2)
   1.5288e-07 prot_Q9DBM2 [cytosol] + 1.5288e-07 prot_P51660 [cytosol] + 1.5288e-07 prot_Q8VCH0 [cytosol] + pmet_MA-R03514 [peroxisome] -> 3-oxo-(2S,6R,10R)-trimethyl-hendecanoyl-CoA [peroxisome] + H+ [peroxisome] + NADH [peroxisome]
   Genes: Acaa1b and Ehhadh and Hsd17b4

34. (No2) (MA-R03512No2)
   8.0051e-05 prot_Q9EPL9 [cytosol] + pmet_MA-R03512 [peroxisome] -> (2S,6R,10R)-trimethyl-(2E)-hendecenoyl-CoA [peroxisome] + H2O2 [peroxisome]
   Genes: Acox3

35. (No2) (MA-R03510No2)
   1.8769e-05 prot_Q8VCH0 [cytosol] + 1.8769e-05 prot_P21271 [cytosol] + pmet_MA-R03510 [peroxisome] -> (2R,6R,10R)-trimethyl-hendecanoyl-CoA [peroxisome] + acetyl-CoA [peroxisome]
   Genes: Acaa1b and Myo5b

36. (No2) (MA-R03509No2)
   1.5288e-07 prot_Q9DBM2 [cytosol] + 1.5288e-07 prot_P51660 [cytosol] + 1.5288e-07 prot_Q8VCH0 [cytosol] + pmet_MA-R03509 [peroxisome] -> 3-oxo-(4R,8R,12R)-trimethyl-tridecanoyl-CoA [peroxisome] + H+ [peroxisome] + NADH [peroxisome]
   Genes: Acaa1b and Ehhadh and Hsd17b4

37. (No2) (MA-R03506No2)
   8.0051e-05 prot_Q9EPL9 [cytosol] + pmet_MA-R03506 [peroxisome] -> (4R,8R,12R)-trimethyl-(2E)-tridecenoyl-CoA [peroxisome] + H2O2 [peroxisome]
   Genes: Acox3

38. (No2) (MA-R03505No2)
   1.8769e-05 prot_Q8VCH0 [cytosol] + 1.8769e-05 prot_P21271 [cytosol] + pmet_MA-R03505 [peroxisome] -> 4,8,12-trimethyltridecanoyl-CoA [peroxisome] + propanoyl-CoA [peroxisome]
   Genes: Acaa1b and Myo5b

39. (No2) (MA-R03503No2)
   1.5288e-07 prot_Q9DBM2 [cytosol] + 1.5288e-07 prot_P51660 [cytosol] + 1.5288e-07 prot_Q8VCH0 [cytosol] + pmet_MA-R03503 [peroxisome] -> 3-ketopristanoyl-CoA [peroxisome] + H+ [peroxisome] + NADH [peroxisome]
   Genes: Acaa1b and Ehhadh and Hsd17b4

40. (No2) (MA-R03498No2)
   8.0051e-05 prot_Q9EPL9 [cytosol] + pmet_MA-R03498 [peroxisome] -> H2O2 [peroxisome] + trans-2,3-dehydropristanoyl-CoA [peroxisome]
   Genes: Acox3

41. (reversible) (arm) (arm_MA-R03489_REV)
   (2S)-pristanoyl-CoA + AMP + PPi -> pmet_MA-R03489_REV  (peroxisome)
   Genes: Acot2 or Acot4 or Acsbg1 or Acsbg2 or Acsl1 or Acsl3 or Acsl4 or Acsl5 or Acsl6 or Meikin or Slc27a2

42. (reversible) (No1) (MA-R03489_REVNo1)
   6.1728e-07 prot_Q9QYR9 [cytosol] + pmet_MA-R03489_REV [peroxisome] -> (2R,6S,10S)-pristanate [peroxisome] + ATP [peroxisome] + CoA [peroxisome]
   Genes: Acot2

43. (reversible) (No2) (MA-R03489_REVNo2)
   6.1728e-07 prot_Q8BWN8 [cytosol] + pmet_MA-R03489_REV [peroxisome] -> (2R,6S,10S)-pristanate [peroxisome] + ATP [peroxisome] + CoA [peroxisome]
   Genes: Acot4

44. (reversible) (No3) (MA-R03489_REVNo3)
   4.6296e-05 prot_Q99PU5 [cytosol] + pmet_MA-R03489_REV [peroxisome] -> (2R,6S,10S)-pristanate [peroxisome] + ATP [peroxisome] + CoA [peroxisome]
   Genes: Acsbg1

45. (reversible) (No4) (MA-R03489_REVNo4)
   4.6296e-05 prot_Q2XU92 [cytosol] + pmet_MA-R03489_REV [peroxisome] -> (2R,6S,10S)-pristanate [peroxisome] + ATP [peroxisome] + CoA [peroxisome]
   Genes: Acsbg2

46. (reversible) (No5) (MA-R03489_REVNo5)
   4.6296e-05 prot_P41216 [cytosol] + pmet_MA-R03489_REV [peroxisome] -> (2R,6S,10S)-pristanate [peroxisome] + ATP [peroxisome] + CoA [peroxisome]
   Genes: Acsl1

47. (reversible) (No6) (MA-R03489_REVNo6)
   4.6296e-05 prot_Q9CZW4 [cytosol] + pmet_MA-R03489_REV [peroxisome] -> (2R,6S,10S)-pristanate [peroxisome] + ATP [peroxisome] + CoA [peroxisome]
   Genes: Acsl3

48. (reversible) (No7) (MA-R03489_REVNo7)
   4.6296e-05 prot_Q9QUJ7 [cytosol] + pmet_MA-R03489_REV [peroxisome] -> (2R,6S,10S)-pristanate [peroxisome] + ATP [peroxisome] + CoA [peroxisome]
   Genes: Acsl4

49. (reversible) (No8) (MA-R03489_REVNo8)
   4.6296e-05 prot_Q8JZR0 [cytosol] + pmet_MA-R03489_REV [peroxisome] -> (2R,6S,10S)-pristanate [peroxisome] + ATP [peroxisome] + CoA [peroxisome]
   Genes: Acsl5

50. (reversible) (No9) (MA-R03489_REVNo9)
   4.6296e-05 prot_Q91WC3 [cytosol] + pmet_MA-R03489_REV [peroxisome] -> (2R,6S,10S)-pristanate [peroxisome] + ATP [peroxisome] + CoA [peroxisome]
   Genes: Acsl6

51. (reversible) (No10) (MA-R03489_REVNo10)
   6.1728e-07 prot_Q5F2C3 [cytosol] + pmet_MA-R03489_REV [peroxisome] -> (2R,6S,10S)-pristanate [peroxisome] + ATP [peroxisome] + CoA [peroxisome]
   Genes: Meikin

52. (reversible) (No11) (MA-R03489_REVNo11)
   4.6296e-05 prot_O35488 [cytosol] + pmet_MA-R03489_REV [peroxisome] -> (2R,6S,10S)-pristanate [peroxisome] + ATP [peroxisome] + CoA [peroxisome]
   Genes: Slc27a2

53. (reversible) (No1) (MA-R03491_REVNo1)
   (2S)-pristanoyl-CoA [peroxisome] + 4.5612e-06 prot_O09174 [cytosol] -> (2R)-pristanoyl-CoA [peroxisome]
   Genes: Amacr

54. (No1) (MA-R03491No1)
   (2R)-pristanoyl-CoA [peroxisome] + 4.5612e-06 prot_O09174 [cytosol] -> (2S)-pristanoyl-CoA [peroxisome]
   Genes: Amacr

55. (No1) (MA-R03493No1)
   (2R)-pristanoyl-CoA [peroxisome] + AMP [peroxisome] + PPi [peroxisome] + 4.6296e-05 prot_O35488 [cytosol] -> ATP [peroxisome] + CoA [peroxisome] + pristanic acid [peroxisome]
   Genes: Slc27a2

56. (reversible) (No1) (MA-R03493_REVNo1)
   ATP [peroxisome] + CoA [peroxisome] + pristanic acid [peroxisome] + 4.6296e-05 prot_O35488 [cytosol] -> (2R)-pristanoyl-CoA [peroxisome] + AMP [peroxisome] + PPi [peroxisome]
   Genes: Slc27a2

57. (No2) (MA-R03489No2)
   6.1728e-07 prot_Q8BWN8 [cytosol] + pmet_MA-R03489 [peroxisome] -> (2S)-pristanoyl-CoA [peroxisome] + AMP [peroxisome] + PPi [peroxisome]
   Genes: Acot4

58. (No3) (MA-R03489No3)
   4.6296e-05 prot_Q99PU5 [cytosol] + pmet_MA-R03489 [peroxisome] -> (2S)-pristanoyl-CoA [peroxisome] + AMP [peroxisome] + PPi [peroxisome]
   Genes: Acsbg1

59. (No4) (MA-R03489No4)
   4.6296e-05 prot_Q2XU92 [cytosol] + pmet_MA-R03489 [peroxisome] -> (2S)-pristanoyl-CoA [peroxisome] + AMP [peroxisome] + PPi [peroxisome]
   Genes: Acsbg2

60. (No5) (MA-R03489No5)
   4.6296e-05 prot_P41216 [cytosol] + pmet_MA-R03489 [peroxisome] -> (2S)-pristanoyl-CoA [peroxisome] + AMP [peroxisome] + PPi [peroxisome]
   Genes: Acsl1

61. (No6) (MA-R03489No6)
   4.6296e-05 prot_Q9CZW4 [cytosol] + pmet_MA-R03489 [peroxisome] -> (2S)-pristanoyl-CoA [peroxisome] + AMP [peroxisome] + PPi [peroxisome]
   Genes: Acsl3

62. (No7) (MA-R03489No7)
   4.6296e-05 prot_Q9QUJ7 [cytosol] + pmet_MA-R03489 [peroxisome] -> (2S)-pristanoyl-CoA [peroxisome] + AMP [peroxisome] + PPi [peroxisome]
   Genes: Acsl4

63. (No8) (MA-R03489No8)
   4.6296e-05 prot_Q8JZR0 [cytosol] + pmet_MA-R03489 [peroxisome] -> (2S)-pristanoyl-CoA [peroxisome] + AMP [peroxisome] + PPi [peroxisome]
   Genes: Acsl5

64. (No9) (MA-R03489No9)
   4.6296e-05 prot_Q91WC3 [cytosol] + pmet_MA-R03489 [peroxisome] -> (2S)-pristanoyl-CoA [peroxisome] + AMP [peroxisome] + PPi [peroxisome]
   Genes: Acsl6

65. (No10) (MA-R03489No10)
   4.6296e-05 prot_Q5F2C3 [cytosol] + pmet_MA-R03489 [peroxisome] -> (2S)-pristanoyl-CoA [peroxisome] + AMP [peroxisome] + PPi [peroxisome]
   Genes: Meikin

66. (No11) (MA-R03489No11)
   4.6296e-05 prot_O35488 [cytosol] + pmet_MA-R03489 [peroxisome] -> (2S)-pristanoyl-CoA [peroxisome] + AMP [peroxisome] + PPi [peroxisome]
   Genes: Slc27a2

Genes: Slc27a2, Phyh, Hacl1, Acot2, Acot4, Acsbg1, Acsbg2, Acsl1, Acsl3, Acsl4, Acsl5, Acsl6, Meikin, Amacr, Acox1, Acox3, Eci1, Eci2, Ehhadh, Hadha, Acaa1a, Hsd17b4, Acaa1b, Myo5b